iCyn731 (Fxe/biomodels): Alanine, aspartate and glutamate metabolism
Organism: an organism or community that the file does not name
14 reactions and 19 genes.
The model file names no subsystems; reactions are grouped by the subsystem or pathway that their identifiers have in BiGG, VMH, KEGG or MetaCyc, so a group may be only a fragment of its pathway.

1. L-Alanine:NAD+ oxidoreductase (deaminating), EC 1.4.1.1
   H2O + NAD + L-Alanine <-> NH3 + NADH + Pyruvate + H+  (cytosol)
   Genes: Cyan7425_1177

2. L-Alanine:glyoxylate aminotransferase, EC 2.6.1.44
   L-Alanine + Glyoxalate <-> Pyruvate + Glycine  (cytosol)

3. Succinate-semialdehyde:NADP+ oxidoreductase, EC 1.2.1.16
   H2O + NADP + 4-Oxobutanoate -> 2 H+ + NADPH + Succinate  (cytosol)
   Genes: Cyan7425_2711

4. L-Aspartate:2-oxoglutarate aminotransferase, EC 2.6.1.1
   2-Oxoglutarate + L-Aspartate <-> L-Glutamate + Oxaloacetate  (cytosol)
   Genes: Cyan7425_1578 or Cyan7425_4061

5. L-Glutamate:ammonia ligase (ADP-forming), EC 6.3.1.2
   L-Glutamate + NH3 + ATP -> H+ + L-Glutamine + ADP + Phosphate  (cytosol)
   Genes: Cyan7425_1839

6. L-aspartate:L-glutamine amido-ligase (AMP-forming), EC 6.3.5.4
   L-Aspartate + H2O + ATP + L-Glutamine -> L-Glutamate + H+ + PPi + AMP + L-Asparagine  (cytosol)
   Genes: Cyan7425_1026 or Cyan7425_2952 or Cyan7425_3874 or Cyan7425_4960

7. L-Glutamate:NADP+ oxidoreductase (deaminating), EC 1.4.1.4
   L-Glutamate + H2O + NADP <-> 2-Oxoglutarate + NH3 + H+ + NADPH  (cytosol)
   Genes: Cyan7425_4908

8. L-Glutamate 1-carboxy-lyase, EC 4.1.1.19
   L-Glutamate + H+ -> CO2 + GABA  (cytosol)
   Genes: Cyan7425_3934

9. L-asparaginase, EC 3.5.1.1
   H2O + L-Asparagine -> L-Aspartate + NH3  (cytosol)
   Genes: Cyan7425_4556 or Cyan7425_0896

10. L-Aspartic acid:oxygen oxidoreductase (deaminating), EC 1.4.3.16
   L-Aspartate + H2O + O2 -> Oxaloacetate + NH3 + H2O2  (cytosol)
   Genes: Cyan7425_2375

11. L-Citrulline:L-aspartate ligase (AMP-forming), EC 6.3.4.5
   L-Aspartate + ATP + Citrulline -> H+ + PPi + AMP + L-Argininosuccinate  (cytosol)
   Genes: Cyan7425_1848

12. N-(L-Argininosuccinate) arginie-lyase, EC 4.3.2.1
   L-Argininosuccinate <-> L-Arginine + Fumarate  (cytosol)
   Genes: Cyan7425_2754

13. L-Glutamine:D-fructose-6-phosphate aminotransferase (hexose, EC 2.6.1.16
   L-Glutamine + D-fructose-6-phosphate -> L-Glutamate + D-Glucosamine phosphate  (cytosol)
   Genes: Cyan7425_2634

14. glutaminase, EC 3.5.1.2
   H2O + L-Glutamine -> L-Glutamate + NH3  (cytosol)
   Genes: Cyan7425_0660 or Cyan7425_1969